Human_S_4_DEF (opencobra/cobratoolbox): Transport, Endoplasmic Reticular
Organism: Homo sapiens
102 reactions.

1. 11-deoxycortisol intracellular transport
   11docrtsl c [cytosol] ⇌ 11docrtsl c [endoplasmic reticulum]

2. 11-deoxycorticosterone intracellular transport
   11-Deoxycorticosterone [cytosol] ⇌ 11-Deoxycorticosterone [endoplasmic reticulum]

3. 4-methylpentanal transport (ER)
   4-Methylpentanal [cytosol] ⇌ 4-Methylpentanal [endoplasmic reticulum]

4. Glucuronidated compound transport
   5alpha-Dihydrotestosterone glucuronide [cytosol] ⇌ 5alpha-Dihydrotestosterone glucuronide [endoplasmic reticulum]

5. 5 alpha dihydrotesterone intracellular transport
   5alpha-Dihydrotestosterone [endoplasmic reticulum] ⇌ 5alpha-Dihydrotestosterone [cytosol]

6. Hydroxylated testosterone transport
   6 beta hydroxy testosterone [cytosol] ⇌ 6 beta hydroxy testosterone [endoplasmic reticulum]

7. Cholesterol precursor intracellular transport
   Cholesta-5,7-dien-3beta-ol [endoplasmic reticulum] ⇌ Cholesta-5,7-dien-3beta-ol [cytosol]

8. Acetaldehyde reversible transport (ER)
   Acetaldehyde [endoplasmic reticulum] ⇌ Acetaldehyde [cytosol]

9. Acetyl-coa transport
   Acetyl-CoA [cytosol] ⇌ Acetyl-CoA [endoplasmic reticulum]

10. Glucuronidated compound transport
   Etiocholan-3alpha-ol-17-one 3-glucuronide [cytosol] ⇌ Etiocholan-3alpha-ol-17-one 3-glucuronide [endoplasmic reticulum]

11. S-Adenosyl-L-homocysteine intracellular diffusion
   S-Adenosyl-L-homocysteine [cytosol] ⇌ S-Adenosyl-L-homocysteine [endoplasmic reticulum]

12. S-Adenosyl-L-methionine intracellular diffusion
   S-Adenosyl-L-methionine [cytosol] ⇌ S-Adenosyl-L-methionine [endoplasmic reticulum]

13. AMP transporter, endoplasmic reticulum
   AMP [cytosol] ⇌ AMP [endoplasmic reticulum]

14. Glucuronidated compound transport (ER)
   Androsterone glucuronide [cytosol] ⇌ Androsterone glucuronide [endoplasmic reticulum]

15. Androsterone intracellular transport
   Andrstrn c [endoplasmic reticulum] ⇌ Andrstrn c [cytosol]

16. Intracellular transport
   Arachidonic acid [cytosol] ⇌ Arachidonic acid [endoplasmic reticulum]

17. ADP/ATP transporter, endoplasmic reticulum, EC 2.7.4.6
   ATP [cytosol] + ADP [endoplasmic reticulum] ⇌ ADP [cytosol] + ATP [endoplasmic reticulum]

18. AMP/ATP transporter, endoplasmic reticulum
   ATP [cytosol] + AMP [endoplasmic reticulum] ⇌ AMP [cytosol] + ATP [endoplasmic reticulum]

19. Asn-X-Ser/Thrtr
   Asn-X-Ser/Thr(r) [endoplasmic reticulum] ⇌ Asn-X-Ser/Thr(l) [lysosome]

20. Glucuronidated compound transport
   Bilirubin beta-diglucuronide [cytosol] ⇌ Bilirubin beta-diglucuronide [endoplasmic reticulum]

21. Glucuronidated compound transport
   Bilirubin monoglucuronide [cytosol] ⇌ Bilirubin monoglucuronide [endoplasmic reticulum]

22. Lipid, flip-flop intracellular transport
   Bilirubin cytosol [cytosol] ⇌ Bilirubin cytosol [endoplasmic reticulum]

23. Benzene transporter, endoplasmic reticulum
   Benzoate [cytosol] ⇌ Benzoate [endoplasmic reticulum]

24. Carbamoyl phosphate transport, endoplasmic reticulum
   Carbamoyl phosphate [cytosol] + Phosphate [cytosol] + Diphosphate [cytosol] ⇌ Carbamoyl phosphate [endoplasmic reticulum] + Phosphate [endoplasmic reticulum] + Diphosphate [endoplasmic reticulum]

25. Ceramide transport protein
   Ceramide (homo sapiens) [cytosol] ⇌ Ceramide (homo sapiens) [endoplasmic reticulum]

26. Ceramide transport protein
   Glucocerebroside (homo sapiens) [cytosol] ⇌ Glucocerebroside (homo sapiens) [endoplasmic reticulum]

27. Choline intracellular transport
   Choline [endoplasmic reticulum] ⇌ Choline [cytosol]

28. CO2 endoplasmic reticular transport via diffusion
   CO2 [cytosol] ⇌ CO2 [endoplasmic reticulum]

29. COA transporter, endoplasmic reticulum
   Coenzyme A [cytosol] ⇌ Coenzyme A [endoplasmic reticulum]

30. Cortisol intracellular transport
   Crtsl c [cytosol] ⇌ Crtsl c [endoplasmic reticulum]

31. Corticosterone intracellular transport
   Corticosterone [cytosol] ⇌ Corticosterone [endoplasmic reticulum]

32. Diacylglycerol ER export
   Diacylglycerol (homo sapiens) [endoplasmic reticulum] → Diacylglycerol (homo sapiens) [cytosol]

33. Dehydroepiandrosterone transport
   Dehydroepiandrosterone [endoplasmic reticulum] ⇌ Dehydroepiandrosterone [cytosol]

34. Xenobiotic transport
   Hydroxylated ebastine [endoplasmic reticulum] ⇌ Hydroxylated ebastine [cytosol]

35. Xenobiotic transport
   Ebastine c [endoplasmic reticulum] ⇌ Ebastine c [cytosol]

36. Glucuronidated compound transport
   17beta-estradiol 3-glucosiduronic acid [cytosol] ⇌ 17beta-estradiol 3-glucosiduronic acid [endoplasmic reticulum]

37. Estradiol intracellular transport
   Estradiol c [endoplasmic reticulum] ⇌ Estradiol c [cytosol]

38. Glucuronidated compound transport
   16-Glucuronide-estriol [cytosol] ⇌ 16-Glucuronide-estriol [endoplasmic reticulum]

39. Estriol intracellular transport
   Estriol c [endoplasmic reticulum] ⇌ Estriol c [cytosol]

40. Glucuronidated compound transport
   Estrone 3-glucosiduronic acid [cytosol] ⇌ Estrone 3-glucosiduronic acid [endoplasmic reticulum]

41. Estrone intracellular transport
   Estrone cytosol [endoplasmic reticulum] ⇌ Estrone cytosol [cytosol]

42. FADH2 transporter, endoplasmic reticulum
   Flavin adenine dinucleotide reduced [cytosol] → Flavin adenine dinucleotide reduced [endoplasmic reticulum]

43. FAD transporter, endoplasmic reticulum
   Flavin adenine dinucleotide oxidized [endoplasmic reticulum] → Flavin adenine dinucleotide oxidized [cytosol]

44. FOR transporter, endoplasmic reticulum
   Formate [cytosol] ⇌ Formate [endoplasmic reticulum]

45. Glucose 6 phosphate endoplasmic reticular transport via diffusion
   D-Glucose 6-phosphate [cytosol] ⇌ D-Glucose 6-phosphate [endoplasmic reticulum]

46. Glucosaminyl-acylphosphatidylinositol ER flippase
   Glucosaminyl-acylphosphatidylinositol [cytosol] → Glucosaminyl-acylphosphatidylinositol [endoplasmic reticulum]

47. D-glucurono-6,3-lactone transport, endoplasmic reticulum
   D-glucurono-6,3-lactone [cytosol] ⇌ D-glucurono-6,3-lactone [endoplasmic reticulum]

48. Glucuronate endoplasmic reticular transport
   D-Glucuronate [cytosol] → D-Glucuronate [endoplasmic reticulum]

49. Glucose transport, endoplasmic reticulum
   glc-D(c) [cytosol] ⇌ glc-D(r) [endoplasmic reticulum]

50. Intracellular transport
   glu-L(c) [cytosol] ⇌ glu-L(r) [endoplasmic reticulum]

51. Glutathione transport via diffusion
   Reduced glutathione [cytosol] ⇌ Reduced glutathione [endoplasmic reticulum]

52. Gulonolactone endoplasmic reticular transport
   L-Gulono-1,4-lactone [cytosol] → L-Gulono-1,4-lactone [endoplasmic reticulum]

53. L-gulonate endoplasmic reticular export
   guln(r) [endoplasmic reticulum] → guln(c) [cytosol]

54. H2O endoplasmic reticulum transport
   H2O [cytosol] ⇌ H2O [endoplasmic reticulum]

55. Palmitate ER export
   Hexadecanoate (n-C16:0) [endoplasmic reticulum] → Hexadecanoate (n-C16:0) [cytosol]

56. Hydroxylated estrogen derivative transport
   4,17 dihydroxy estradiol [cytosol] ⇌ 4,17 dihydroxy estradiol [endoplasmic reticulum]

57. H transporter, endoplasmic reticulum
   H+ [cytosol] ⇌ H+ [endoplasmic reticulum]

58. Isopentenyl diphosphate transport (ER)
   Isopentenyl diphosphate [endoplasmic reticulum] ⇌ Isopentenyl diphosphate [cytosol]

59. Leukotriene intracellular transport
   Leukotriene A4 cytosol [cytosol] ⇌ Leukotriene A4 cytosol [endoplasmic reticulum]

60. Leukotriene intracellular transport
   Leukotriene B4(1-) [cytosol] ⇌ Leukotriene B4(1-) [endoplasmic reticulum]

61. Leukotriene intracellular transport
   Leukotriene D4 ER [cytosol] ⇌ Leukotriene D4 ER [endoplasmic reticulum]

62. Mannose efflux from endoplasmic reticulum
   D-Mannose [endoplasmic reticulum] → D-Mannose [cytosol]

63. Methanol transporter, endoplasmic reticulum
   Methanol [cytosol] ⇌ Methanol [endoplasmic reticulum]

64. NADH transporter, endoplasmic reticulum
   Nicotinamide adenine dinucleotide - reduced [cytosol] → Nicotinamide adenine dinucleotide - reduced [endoplasmic reticulum]

65. NADPH transporter, endoplasmic reticulum
   Nicotinamide adenine dinucleotide phosphate - reduced [cytosol] → Nicotinamide adenine dinucleotide phosphate - reduced [endoplasmic reticulum]

66. NADP transporter, endoplasmic reticulum
   Nicotinamide adenine dinucleotide phosphate [endoplasmic reticulum] → Nicotinamide adenine dinucleotide phosphate [cytosol]

67. NAD transporter, endoplasmic reticulum
   Nicotinamide adenine dinucleotide [endoplasmic reticulum] → Nicotinamide adenine dinucleotide [cytosol]

68. O2  transport  endoplasmic reticulum
   O2 [cytosol] ⇌ O2 [endoplasmic reticulum]

69. Phosphatidate scramblase
   Phosphatidic acid (homo sapiens) [cytosol] ⇌ Phosphatidic acid (homo sapiens) [endoplasmic reticulum]

70. Phosphatidylcholine scramblase
   Phosphatidylcholine (homo sapiens) [cytosol] ⇌ Phosphatidylcholine (homo sapiens) [endoplasmic reticulum]

71. Phosphatidylethanolamine scramblase
   Phosphatidylethanolamine (homo sapiens) [cytosol] ⇌ Phosphatidylethanolamine (homo sapiens) [endoplasmic reticulum]

72. Phosphate transport, endoplasmic reticulum
   Phosphate [endoplasmic reticulum] ⇌ Phosphate [cytosol]

73. Diphosphate transporter, endoplasmic reticulum
   Diphosphate [cytosol] ⇌ Diphosphate [endoplasmic reticulum]

74. Pregnenolone intracellular transport
   Prgnlone c [cytosol] ⇌ Prgnlone c [endoplasmic reticulum]

75. Prostaglandin I2 transport (ER)
   Prostaglandin I2 [cytosol] ⇌ Prostaglandin I2 [endoplasmic reticulum]

76. Phosphatidylserine scramblase
   Phosphatidylserine (homo sapiens) [cytosol] ⇌ Phosphatidylserine (homo sapiens) [endoplasmic reticulum]

77. Retinoyl glucuronide efflux (13-cis) from ER
   13-cis-retnglc(r) [endoplasmic reticulum] → 13-cis-retnglc(c) [cytosol]

78. Retinoyl glucuronide efflux (13-cis)
   13-cis-retnglc(c) [cytosol] → 13-cis-retnglc(e) [extracellular space]

79. Retinoyl glucuronide efflux from ER
   Retinoyl glucuronide [endoplasmic reticulum] → Retinoyl glucuronide [cytosol]

80. Retinoic acid transport in ER
   Retinoate [cytosol] → Retinoate [endoplasmic reticulum]

81. Retinoic acid transport in ER (13-cis)
   13-cis-retn(c) [cytosol] → 13-cis-retn(r) [endoplasmic reticulum]

82. SPH1Ptr
   Sphinganine 1 phosphate [cytosol] ⇌ Sphinganine 1 phosphate [endoplasmic reticulum]

83. Sphinganine intracellular transport
   Sphinganine [endoplasmic reticulum] ⇌ Sphinganine [cytosol]

84. Sphingosine intracellular transport
   Sphingosine cytosol [cytosol] ⇌ Sphingosine cytosol [endoplasmic reticulum]

85. Sphingosine-1-phosphate transport
   Sphingosine 1-phosphate [cytosol] ⇌ Sphingosine 1-phosphate [endoplasmic reticulum]

86. Trimethyl-L-lysine transport (ER to cytosol)
   N6,N6,N6-Trimethyl-L-lysine [endoplasmic reticulum] → N6,N6,N6-Trimethyl-L-lysine [cytosol]

87. Glucuronidated compound transport
   Testosterone 3-glucosiduronic acid [cytosol] ⇌ Testosterone 3-glucosiduronic acid [endoplasmic reticulum]

88. Testosterone intracellular transport
   Tststerone c [endoplasmic reticulum] ⇌ Tststerone c [cytosol]

89. Thromboxane A2 intracellular transport
   Thromboxane A2 [cytosol] ⇌ Thromboxane A2 [endoplasmic reticulum]

90. Lipid, flip-flop intracellular transport
   3alpha,7alpha-Dihydroxy-5beta-cholestane [cytosol] ⇌ 3alpha,7alpha-Dihydroxy-5beta-cholestane [endoplasmic reticulum]

91. Lipid, flip-flop intracellular transport
   7alpha-Hydroxycholest-4-en-3-one [cytosol] ⇌ 7alpha-Hydroxycholest-4-en-3-one [endoplasmic reticulum]

92. Lipid, flip-flop intracellular transport
   7alpha,12alpha-Dihydroxycholest-4-en-3-one [cytosol] ⇌ 7alpha,12alpha-Dihydroxycholest-4-en-3-one [endoplasmic reticulum]

93. Lipid, flip-flop intracellular transport
   7alpha,12alpha-Dihydroxycholest-4-en-3-one [mitochondrion] ⇌ 7alpha,12alpha-Dihydroxycholest-4-en-3-one [endoplasmic reticulum]

94. 24 trihydroxy cholesterol transport
   7-alpha,24(S)-Dihydroxycholesterol [endoplasmic reticulum] ⇌ 7-alpha,24(S)-Dihydroxycholesterol [cytosol]

95. 25 trihydroxy cholesterol transport
   7-alpha,25-Dihydroxycholesterol [endoplasmic reticulum] ⇌ 7-alpha,25-Dihydroxycholesterol [cytosol]

96. 27 trihydroxy cholesterol transport
   7-alpha,27-Dihydroxycholesterol [endoplasmic reticulum] ⇌ 7-alpha,27-Dihydroxycholesterol [cytosol]

97. Lipid, flip-flop intracellular transport
   3alpha,7alpha,12alpha-Trihydroxy-5beta-cholestane [cytosol] ⇌ 3alpha,7alpha,12alpha-Trihydroxy-5beta-cholestane [endoplasmic reticulum]

98. UDPGlcA endoplasmic reticulum transport via UMP antiport
   UMP [cytosol] + UDP-D-glucuronate [endoplasmic reticulum] ⇌ UDP-D-glucuronate [cytosol] + UMP [endoplasmic reticulum]

99. UDP-Glc endoplasmic reticulum transport via CMP antiport
   UDPglucose [cytosol] + UMP [endoplasmic reticulum] ⇌ UMP [cytosol] + UDPglucose [endoplasmic reticulum]

100. UDP-Xyl endoplasmic reticular transport via CMP antiport
   UDP-D-xylose [cytosol] + UMP [endoplasmic reticulum] ⇌ UMP [cytosol] + UDP-D-xylose [endoplasmic reticulum]

101. UDP-GalNAc endoplasmic reticulum transport via CMP antiport
   UDP-N-acetyl-D-galactosamine [cytosol] + UMP [endoplasmic reticulum] ⇌ UMP [cytosol] + UDP-N-acetyl-D-galactosamine [endoplasmic reticulum]

102. UMP transport (ER)
   UMP [cytosol] ⇌ UMP [endoplasmic reticulum]